# De Novo Triacylglycerol Biosynthesis TG(15:0/16:0/18:1(11Z)) (SMP0073523, PW074539)

Organism: Bos taurus
Category: Metabolic
Propagated by homology from PW017858

## Summary
A triglyceride (TG, triacylglycerol, TAG, or triacylglyceride) is an ester derived from glycerol and three fatty acids. Triglycerides are the main constituents of body fat in humans and other animals, as well as vegetable fat. They are also present in the blood to enable the bidirectional transference of adipose fat and blood glucose from the liver, and are a major component of human skin oils (Wikipedia). De novo biosynthesis of triglycerides is also known as the phosphatidic acid pathway, and it is mainly associated with the liver and adipose tissue. All membrane-localized enzymes are coloured dark green in the image. First, dihydroxyacetone phosphate (or glycerone phosphate) from glycolysis is used by the cytosolic enzyme glycerol-3-phosphate dehydrogenase [NAD(+)] to synthesize sn-glycerol 3-phosphate. Second, the mitochondrial outer membrane enzyme glycerol-3-phosphate acyltransferase esterifies an acyl-group to the sn-1 position of sn-glycerol 3-phosphate to form 1-acyl-sn-glycerol 3-phosphate (lysophosphatidic acid or LPA). The next three steps are localized to the endoplasmic reticulum membrane. The enzyme 1-acyl-sn-glycerol-3-phosphate acyltransferase converts LPA into phosphatidic acid (1,2-diacyl-sn-glycerol 3-phosphate) by esterifying an acyl-group to the sn-2 position of the glycerol backbone. Next, magnesium-dependent phosphatidate phosphatase catalyzes the conversion of phosphatidic acid into diacylglycerol. Last, the enzyme diacylglycerol O-acyltransferase synthesizes triacylglycerol from diacylglycerol and a fatty acyl-CoA.

## Reactions and transport
1. NADH + Dihydroxyacetone phosphate + Hydrogen Ion => NAD + Glycerol 3-phosphate; catalysed by Glycerol-3-phosphate dehydrogenase [NAD(+)], cytoplasmic (GPD1)
2. Pentadecanoyl-CoA + Glycerol 3-phosphate => Coenzyme A + LPA(15:0/0:0); catalysed by Dihydroxyacetone phosphate acyltransferase (GNPAT)
3. Transport: LPA(15:0/0:0) [Mitochondrial Outer Membrane] => LPA(15:0/0:0) [Endoplasmic Reticulum Membrane]
4. Palmityl-CoA + LPA(15:0/0:0) => Coenzyme A + PA(15:0/16:0); catalysed by 1-acyl-sn-glycerol-3-phosphate acyltransferase alpha (AGPAT1)
5. Water + PA(15:0/16:0) => DG(15:0/16:0/0:0) + Phosphate; catalysed by Lipin 1 (LPIN1)
6. DG(15:0/16:0/0:0) + cis-Vaccenoyl-CoA => Coenzyme A + TG(15:0/16:0/18:1(11Z)); catalysed by Diacylglycerol O-acyltransferase 1 (DGAT1)

## Linked pathways
Glycolysis via Dihydroxyacetone phosphate

## Proteins
Glycerol-3-phosphate dehydrogenase [NAD(+)], cytoplasmic (GPD1, Q5EA88); Dihydroxyacetone phosphate acyltransferase (GNPAT, A4IF87); Lipin 1 (LPIN1, E1BPE8); Diacylglycerol O-acyltransferase 1 (DGAT1, Q8MK44); 1-acyl-sn-glycerol-3-phosphate acyltransferase alpha (AGPAT1, Q95JH2)

## Metabolites
Coenzyme A; DG(15:0/16:0/0:0); Dihydroxyacetone phosphate; Glycerol 3-phosphate; Hydrogen Ion; LPA(15:0/0:0); NAD; NADH; PA(15:0/16:0); Palmityl-CoA; Pentadecanoyl-CoA; Phosphate; TG(15:0/16:0/18:1(11Z)); Water; cis-Vaccenoyl-CoA

## References
PMID 8944226